De Novo Triacylglycerol Biosynthesis TG(20:0/16:0/22:5(4Z,7Z,10Z,13Z,16Z)) (SMP0018925, PW019800)

Organism: Homo sapiens
Category: Metabolic

Steps
1. NADH + Dihydroxyacetone phosphate + Hydrogen Ion => NAD + Glycerol 3-phosphate; enzyme: Glycerol-3-phosphate dehydrogenase [NAD(+)], cytoplasmic (GPD1)
2. Eicosanoyl-CoA + Glycerol 3-phosphate => Coenzyme A + LPA(20:0/0:0); enzyme: Glycerol-3-phosphate acyltransferase 1, mitochondrial (GPAM)
3. LPA(20:0/0:0) + Palmityl-CoA => Coenzyme A + PA(20:0/16:0); enzyme: 1-acyl-sn-glycerol-3-phosphate acyltransferase alpha (AGPAT1)
4. Water + PA(20:0/16:0) => DG(20:0/16:0/0:0) + Phosphate; enzyme: Phosphatidate phosphatase LPIN1 (LPIN1)
5. DG(20:0/16:0/0:0) + Osbondoyl-CoA => TG(20:0/16:0/22:5(4Z,7Z,10Z,13Z,16Z)) + Coenzyme A; enzyme: Diacylglycerol O-acyltransferase 1 (DGAT1)

Linked pathways
Glycolysis via Dihydroxyacetone phosphate

Proteins
Glycerol-3-phosphate acyltransferase 1, mitochondrial (GPAM, Q9HCL2); Glycerol-3-phosphate dehydrogenase [NAD(+)], cytoplasmic (GPD1, P21695); 1-acyl-sn-glycerol-3-phosphate acyltransferase alpha (AGPAT1, Q99943); Diacylglycerol O-acyltransferase 1 (DGAT1, O75907); Phosphatidate phosphatase LPIN1 (LPIN1, Q14693)

Metabolites
Coenzyme A; DG(20:0/16:0/0:0); Dihydroxyacetone phosphate; Eicosanoyl-CoA; Glycerol 3-phosphate; Hydrogen Ion; LPA(20:0/0:0); NAD; NADH; Osbondoyl-CoA; PA(20:0/16:0); Palmityl-CoA; Phosphate; TG(20:0/16:0/22:5(4Z,7Z,10Z,13Z,16Z)); Water

Description
A triglyceride (TG, triacylglycerol, TAG, or triacylglyceride) is an ester derived from glycerol and three fatty acids. Triglycerides are the main constituents of body fat in humans and other animals, as well as vegetable fat. They are also present in the blood to enable the bidirectional transference of adipose fat and blood glucose from the liver, and are a major component of human skin oils. (Wikipedia) De novo biosynthesis of triglycerides is also known as the phosphatidic acid pathway, and it is mainly associated with the liver and adipose tissue. All membrane-localized enzymes are coloured dark green in the image. First, dihydroxyacetone phosphate (or glycerone phosphate) from glycolysis is used by the cytosolic enzyme glycerol-3-phosphate dehydrogenase [NAD(+)] to synthesize sn-glycerol 3-phosphate. Second, the mitochondrial outer membrane enzyme glycerol-3-phosphate acyltransferase esterifies an acyl-group to the sn-1 position of sn-glycerol 3-phosphate to form 1-acyl-sn-glycerol 3-phosphate (lysophosphatidic acid or LPA). The next three steps are localized to the endoplasmic reticulum membrane. The enzyme 1-acyl-sn-glycerol-3-phosphate acyltransferase converts LPA into phosphatidic acid (1,2-diacyl-sn-glycerol 3-phosphate) by esterifying an acyl-group to the sn-2 position of the glycerol backbone. Next, magnesium-dependent phosphatidate phosphatase catalyzes the conversion of phosphatidic acid into diacylglycerol. Last, the enzyme diacylglycerol O-acyltransferase synthesizes triacylglycerol from diacylglycerol and a fatty acyl-CoA.

References
PMID 18238778, PMID 21873652, PMID 16214399, PMID 8944226, PMID 24549054, PMID 7772607, PMID 14702039, PMID 17974005